119857.297 (emmamglass/PATHGENN): alpha-Linolenic acid metabolism
Organism: Francisella tularensis subsp. holarctica
3 reactions and 1 gene.
The model file names no subsystems; reactions are grouped by the subsystem or pathway that their identifiers have in BiGG, VMH, KEGG or MetaCyc, so a group may be only a fragment of its pathway.
The model names genes by KEGG entries, such as ftu:FTT_1531. These are probably homologs, not this organism's own genes.

1. rxn07689 (rxn07689_c), EC 2.3.1.16
   (+)-7-Isojasmonic acid CoA + Acetyl-CoA <-> 3-Oxo-OPC4-CoA + CoA  (cytosol)
   Genes: ftu:FTT_1531

2. rxn07681 (rxn07681_c), EC 2.3.1.16
   OPC6-CoA + Acetyl-CoA <-> 3-Oxo-OPC8-CoA + CoA  (cytosol)
   Genes: ftu:FTT_1531

3. rxn07685 (rxn07685_c), EC 2.3.1.16
   OPC4-CoA + Acetyl-CoA <-> 3-Oxo-OPC6-CoA + CoA  (cytosol)
   Genes: ftu:FTT_1531